Tryptophan metabolism in an organism or community that the file does not name
Subsystem of gapfilled_cpd00048_c0 (C-CoMP-STC/GEM-mit1002), a genome-scale metabolic model of an organism or community that the file does not name. It holds 5 reactions and 3 genes.
The model file names no subsystems; reactions are grouped by the subsystem or pathway that their identifiers have in BiGG, VMH, KEGG or MetaCyc, so a group may be only a fragment of its pathway.

- H2O + 3-Hydroxy-L-kynurenine → L-Alanine + H+ + 3-Hydroxyanthranilate in the cytosol. 3-Hydroxy-L-kynurenine hydrolase (EC 3.7.1.3), encoded by 1609.
- H2O + L-Kynurenine ⇌ L-Alanine + H+ + Anthranilate in the cytosol. L-Kynurenine hydrolase (EC 3.7.1.3), encoded by 1609.
- H2O + Indole-3-acetamide → NH3 + Indoleacetate in the cytosol. Indole-3-acetamide amidohydrolase (EC 3.5.1.4), encoded by 3639.
- O2 + L-Tryptophan → N-Formylkynurenine in the cytosol. L-tryptophan:oxygen 2,3-oxidoreductase (decyclizing) (EC 1.13.11.11, 1.13.11.52), encoded by 1122.
- 2-Amino-3-carboxymuconate semialdehyde → H2O + Quinolinate in the cytosol. rxn02989, no gene assigned.